A KEGG organism pathway
Organism: Acinetobacter sp. NCu2D-2 (Prokaryotes > Bacteria > other Gammaproteobacteria > Acinetobacter)
The steps and any description are KEGG's general ones. This genome's genes are matched to them by orthology.

Reaction sequence 1
1. L-Glutamate => L-Glutamyl-tRNA(Glu). tRNA(Glu) + L-Glutamate + ATP <=> L-Glutamyl-tRNA(Glu) + Diphosphate + AMP (R05578, EC 6.1.1.17). Catalysed by glutamyl-tRNA synthetase: A3K93_11280.
2. L-Glutamyl-tRNA(Glu) => (S)-4-Amino-5-oxopentanoate. L-Glutamyl-tRNA(Glu) + NADPH + H+ <=> (S)-4-Amino-5-oxopentanoate + tRNA(Glu) + NADP+ (R04109, EC 1.2.1.70). Catalysed by glutamyl-tRNA reductase: A3K93_08685.
3. (S)-4-Amino-5-oxopentanoate => 5-Aminolevulinate. 5-Aminolevulinate <=> (S)-4-Amino-5-oxopentanoate (R02272, EC 5.4.3.8). Catalysed by glutamate-1-semialdehyde 2,1-aminomutase: A3K93_04820.
4. 5-Aminolevulinate => Porphobilinogen. 2 5-Aminolevulinate <=> Porphobilinogen + 2 H2O (R00036, EC 4.2.1.24). Catalysed by porphobilinogen synthase: A3K93_02760.
5. Porphobilinogen => Hydroxymethylbilane. 4 Porphobilinogen + H2O <=> Hydroxymethylbilane + 4 Ammonia (R00084, EC 2.5.1.61). Catalysed by hydroxymethylbilane synthase: A3K93_00715.
6. Hydroxymethylbilane => Uroporphyrinogen III. Hydroxymethylbilane <=> Uroporphyrinogen III + H2O (R03165, EC 4.2.1.75). Catalysed by uroporphyrinogen-III synthase: A3K93_00720.
7. Uroporphyrinogen III => Coproporphyrinogen III. Uroporphyrinogen III <=> Coproporphyrinogen III + 4 CO2 (R03197, EC 4.1.1.37). Catalysed by uroporphyrinogen decarboxylase: A3K93_04045.
8. Coproporphyrinogen III => Protoporphyrinogen IX. Coproporphyrinogen III + Oxygen <=> Protoporphyrinogen IX + 2 CO2 + 2 H2O (R03220, EC 1.3.3.3). Catalysed by coproporphyrinogen III oxidase: A3K93_10685. Alternatively: Coproporphyrinogen III + 2 S-Adenosyl-L-methionine <=> Protoporphyrinogen IX + 2 CO2 + 2 L-Methionine + 2 5'-Deoxyadenosine (R06895, EC 1.3.98.3). Catalysed by oxygen-independent coproporphyrinogen III oxidase: A3K93_10680.
9. Protoporphyrinogen IX => Protoporphyrin. Protoporphyrinogen IX + 3 Acceptor <=> Protoporphyrin + 3 Reduced acceptor (R12605, EC 1.3.99.-). Catalysed by protoporphyrinogen IX oxidase: A3K93_02580.
10. Protoporphyrin => Heme. Protoporphyrin + Fe2+ <=> Heme + 2 H+ (R00310, EC 4.98.1.1). Catalysed by protoporphyrin/coproporphyrin ferrochelatase: A3K93_01110.

Reaction sequence 2
1. L-Glutamyl-tRNA(Glu) => (S)-4-Amino-5-oxopentanoate. Reaction R04109 (A3K93_08685), as in step 2 of reaction sequence 1.
2. (S)-4-Amino-5-oxopentanoate => 5-Aminolevulinate. Reaction R02272 (A3K93_04820), as in step 3 of reaction sequence 1.
3. 5-Aminolevulinate => Porphobilinogen. Reaction R00036 (A3K93_02760), as in step 4 of reaction sequence 1.
4. Porphobilinogen => Hydroxymethylbilane. Reaction R00084 (A3K93_00715), as in step 5 of reaction sequence 1.
5. Hydroxymethylbilane => Uroporphyrinogen III. Reaction R03165 (A3K93_00720), as in step 6 of reaction sequence 1.
6. Uroporphyrinogen III => Precorrin 2. 2 S-Adenosyl-L-methionine + Uroporphyrinogen III <=> 2 S-Adenosyl-L-homocysteine + Precorrin 2 (R03194, EC 2.1.1.107). Catalysed by uroporphyrin-III C-methyltransferase / precorrin-2 dehydrogenase / sirohydrochlorin ferrochelatase: A3K93_08825.
7. Precorrin 2 => Sirohydrochlorin. Precorrin 2 + NAD+ <=> Sirohydrochlorin + NADH + H+ (R03947, EC 1.3.1.76). Catalysed by uroporphyrin-III C-methyltransferase / precorrin-2 dehydrogenase / sirohydrochlorin ferrochelatase: A3K93_08825.
8. Sirohydrochlorin => Siroheme. Siroheme + 2 H+ <=> Fe2+ + Sirohydrochlorin (R02864, EC 4.99.1.4). Catalysed by uroporphyrin-III C-methyltransferase / precorrin-2 dehydrogenase / sirohydrochlorin ferrochelatase: A3K93_08825.

Further reactions
* Cob(II)yrinate a,c diamide => Adenosyl cobyrinate a,c diamide. 2 ATP + 2 Cob(II)yrinate a,c diamide + [Reduced NADPH---hemoprotein reductase] <=> 2 Triphosphate + 2 Adenosyl cobyrinate a,c diamide + [Oxidized NADPH---hemoprotein reductase] (R12184, EC 2.5.1.17). Catalysed by cob(I)alamin adenosyltransferase: A3K93_02095.
* Coproporphyrin III => Fe-coproporphyrin III. Fe-coproporphyrin III + 2 H+ <=> Coproporphyrin III + Fe2+ (R11329, EC 4.99.1.9). Catalysed by protoporphyrin/coproporphyrin ferrochelatase: A3K93_01110.
* Cob(I)yrinate a,c diamide => Adenosyl cobyrinate a,c diamide. Cob(I)yrinate a,c diamide + ATP <=> Adenosyl cobyrinate a,c diamide + Triphosphate (R05220, EC 2.5.1.17). Catalysed by cob(I)alamin adenosyltransferase: A3K93_02095.
* Uroporphyrinogen I => Coproporphyrinogen I. Uroporphyrinogen I <=> Coproporphyrinogen I + 4 CO2 (R04972, EC 4.1.1.37). Catalysed by uroporphyrinogen decarboxylase: A3K93_04045.
* Fe2+ => Fe3+. Oxygen + 4 Fe2+ + 4 H+ <=> 4 Fe3+ + 2 H2O (R00078, EC 1.16.3.1). Catalysed by bacterioferritin: A3K93_10985, A3K93_02475.
* Heme => Heme O. Heme + H2O + trans,trans-Farnesyl diphosphate <=> Heme O + Diphosphate (R07411, EC 2.5.1.141). Catalysed by heme o synthase: A3K93_06780.
* Cob(I)alamin => Cobamide coenzyme. ATP + Cob(I)alamin <=> Triphosphate + Cobamide coenzyme (R01492, EC 2.5.1.17). Catalysed by cob(I)alamin adenosyltransferase: A3K93_02095.
* Cobinamide => Adenosyl cobinamide. ATP + Cobinamide <=> Triphosphate + Adenosyl cobinamide (R07268, EC 2.5.1.17). Catalysed by cob(I)alamin adenosyltransferase: A3K93_02095.

This pathway is Porphyrin metabolism - Acinetobacter sp. NCu2D-2.
KEGG pathway aciu00860
Class: Metabolism > Metabolism of cofactors and vitamins

Porphyrins are a group of chemical compounds with the backbone ring structure consisting of four linked pyrrole units. Metal complexes of porphyrins, as well as those of corrinoids with the one-carbon shorter ring structure, play important biological roles. They include iron-containing heme, magnesium-containing chlorophyll, nickel-containing coenzyme F430 and cobalt-containing cobamide (such as vitamin B12 coenzyme) as shown in this map.

Modules complete in this genome
* Heme biosynthesis, plants and bacteria, glutamate => heme (M00121)
* Siroheme biosynthesis, glutamyl-tRNA => siroheme (M00846)
